Carbon fixation pathways in prokaryotes - Aeromonas sp. CA23
KEGG pathway aero00720
Organism: Aeromonas sp. CA23 (Prokaryotes > Bacteria > other Gammaproteobacteria > Aeromonas)
Projected from a reference pathway through KEGG orthologs, so not all of it need apply to this organism.
Only part of this genome's gene assignments is listed here.
Class: Metabolism > Energy metabolism

Carbon fixation is an important pathway for autotrophs living in various environments. Plants and cyanobacteria fix CO2 as organic compounds using solar energy mainly by the reductive pentose phosphate cycle (also called Calvin cycle, Calvin-Benson cycle, or Calvin-Benson-Bassham cycle). There are, at least, five additional carbon fixation pathways known to exist in autotrophic bacteria and archaea, which differ in reducing compounds, energy source, and oxygen sensitivity of enzymes. (i) The reductive citric acid cycle (Arnon-Buchanan cycle) is found in microaerophiles and anaerobes, such as green sulfur bacteria. In one complete turn of this cycle, four molecules of CO2 are fixed by the enzymes that are sensitive to oxygen, resulting in the production of one molecule of oxaloacetate, which is itself an intermediate of the cycle. (ii) The reductive acetyl-CoA pathway (Wood-Ljungdahl pathway) is found in strictly anaerobic bacteria and archaea (Proteobacteria, Planctomycetes, Spirochaetes, and Euryarchaeota), some of which are methane-forming. A bifunctional enzyme, carbon monoxide dehydrogenase/acetyl-CoA synthase, catalyzes the reactions from CO2 to CO and from CO2 to a methyl group, and then to generate acetyl-CoA. (iii) The 3-hydroxypropionate bicycle is found in some green non-sulphur bacteria of the family Chloroflexaceae. In one complete turn of this bicycle, three molecules of bicarbonate are converted into one molecule of pyruvate. In addition, this bicycle provides the secondary benefit of useful intermediates for biosynthesis: acetyl-CoA, glyoxylate, and succinyl-CoA. (iv) The hydroxypropionate-hydroxybutyrate cycle is found in aerobic Crenarchaeota, Acidianus, Metallosphaera, and Sulfolobales. Some of the intermediates and the carboxylation reactions are the same as in the 3-hydroxypropionate bicycle. One complete turn of this cycle generates two molecules of acetyl-CoA, one of which is reutilized in the the cycle and the other is removed for cell material biosynthesis. (v) The dicarboxylate-hydroxybutyrate cycle was named after its intermediates: succinate (a kind of dicarboxylate) and hydroxybutyrate. This cycle has been found only in Ignicoccus hospitals, a strictly anaerobic hyperthermophilic archaea. Recent genome study suggests that this cycle may exist in Desulfurococcales (to which Ignicoccus belongs) and Thermoproteales (a taxon close to the origin of archaea). The first half of the cycle, from acetyl-CoA to succinate-CoA, corresponds to the reductive citric acid cycle and the latter half of the cycle, from succinate-CoA to two molecules of acetyl-CoA, corresponds to the hydroxypropionate-hydroxybutyrate cycle.

## Reactions
Acetyl-CoA => Malonyl-CoA. ATP + Acetyl-CoA + HCO3- <=> ADP + Orthophosphate + Malonyl-CoA (R00742, EC 6.4.1.2). Catalysed by acetyl-CoA carboxylase, biotin carboxylase subunit: accC (CK910_10305); acetyl-CoA carboxylase biotin carboxyl carrier protein: accB (CK910_10310).
Succinate <=> Fumarate. Quinone + Succinate <=> Hydroquinone + Fumarate (R02164, EC 1.3.5.1). Catalysed by succinate dehydrogenase iron-sulfur subunit: sdhB (CK910_15515); succinate dehydrogenase cytochrome b subunit: CK910_15500; succinate dehydrogenase membrane anchor subunit: sdhD (CK910_15505); succinate dehydrogenase iron-sulfur subunit: CK910_10970; succinate dehydrogenase subunit C: CK910_10965.
Fumarate <=> (S)-Malate. (S)-Malate <=> Fumarate + H2O (R01082, EC 4.2.1.2). Catalysed by fumarate hydratase, class II: fumC (CK910_10580).
Acetyl-CoA => Pyruvate. 2 Reduced ferredoxin + Acetyl-CoA + CO2 + 2 H+ <=> 2 Oxidized ferredoxin + Pyruvate + CoA (R01196, EC 1.2.7.1). Catalysed by pyruvate-ferredoxin/flavodoxin oxidoreductase: nifJ (CK910_11160), nifJ (CK910_20500).
Acetyl-CoA => Pyruvate. Pyruvate + CoA + Oxidized flavodoxin <=> Acetyl-CoA + CO2 + Reduced flavodoxin (R10866, EC 1.2.8.1). Catalysed by pyruvate-ferredoxin/flavodoxin oxidoreductase: nifJ.
Pyruvate => Phosphoenolpyruvate. ATP + Pyruvate + H2O <=> AMP + Phosphoenolpyruvate + Orthophosphate (R00199, EC 2.7.9.2). Catalysed by pyruvate, water dikinase: CK910_13760.
Phosphoenolpyruvate => Oxaloacetate. Orthophosphate + Oxaloacetate <=> H2O + Phosphoenolpyruvate + CO2 (R00345, EC 4.1.1.31). Catalysed by phosphoenolpyruvate carboxylase: CK910_02065.
Isocitrate => cis-Aconitate. Isocitrate <=> cis-Aconitate + H2O (R01900, EC 4.2.1.3). Catalysed by aconitate hydratase 2 / 2-methylisocitrate dehydratase: acnB (CK910_07435).
cis-Aconitate => Citrate. Citrate <=> cis-Aconitate + H2O (R01325, EC 4.2.1.3). Catalysed by aconitate hydratase 2 / 2-methylisocitrate dehydratase: acnB.
5,10-Methylenetetrahydrofolate => 5-Methyltetrahydrofolate. 5-Methyltetrahydrofolate + NAD+ <=> 5,10-Methylenetetrahydrofolate + NADH + H+ (R07168, EC 1.5.1.54). Catalysed by methylenetetrahydrofolate reductase (NADH): metF (CK910_06960).
Acetyl-CoA <=> Acetyl phosphate. Acetyl-CoA + Orthophosphate <=> CoA + Acetyl phosphate (R00230, EC 2.3.1.8). Catalysed by phosphate acetyltransferase: CK910_00525.
Acetate => Acetyl-CoA. ATP + Acetate + CoA <=> AMP + Diphosphate + Acetyl-CoA (R00235, EC 6.2.1.1). Catalysed by acetyl-CoA synthetase: acs (CK910_10320).

## Modules complete in this genome
Phosphate acetyltransferase-acetate kinase pathway, acetyl-CoA => acetate (M00579)
